GCA_013393365.1 (dienerlab/2026_strain_course): aminopropylcadaverine biosynthesis
Organism: an organism or community that the file does not name
3 reactions and 3 genes.

reaction | equation | compartment | EC | gene rule | PMID
S-adenosyl-L-methionine carboxy-lyase [(5-deoxy-5-adenosyl)(3-aminopropyl)methylsulfonium-forming] | H+ + S-Adenosyl-L-methionine -> CO2 + S-Adenosylmethioninamine | cytosol | 4.1.1.50 | AP022321_1_424 | -
S-adenosylmethioninamine:cadaverine 3-aminopropyltransferase | S-Adenosylmethioninamine + Cadaverine <-> H+ + 5-Methylthioadenosine + Aminopropylcadaverine | cytosol | 2.5.1.16 | AP022321_1_1330 | -
L-lysine carboxy-lyase (cadaverine-forming) | H+ + L-Lysine -> CO2 + Cadaverine | cytosol | 4.1.1.18 | AP022321_1_1290 | -

Genes: AP022321_1_424, AP022321_1_1290, AP022321_1_1330